Phenylalanine metabolism in an organism or community that the file does not name
Subsystem of iAB965_mfa_version (AJBones/PhD-Models), a genome-scale metabolic model of an organism or community that the file does not name. It holds 3 reactions and 4 genes.

1. N-Benzoylglycine amidohydrolase (NBAH), EC 3.5.1.32
   Hippurate + H2O ⇌ Benzoate + Glycine  (cytoplasm)
   Genes: gp_Cbei___TWO____TWO____TWO____NINE__ or gp_Cbei___ONE____THREE____EIGHT____SIX__

2. Phenylacetate:CoA ligase (PACCOAL), EC 6.2.1.30
   ATP + Coenzyme A + Phenylacetic acid → AMP + Phenylacetyl-CoA + Diphosphate  (cytoplasm)
   Genes: gp_Cbei___ZERO____SIX____SEVEN____FIVE__

3. D-Phenylalanine:2-oxoglutarate aminotransferase (PHETA2)
   2-Oxoglutarate + D-Phenylalanine ⇌ D-Glutamate + Phylloquinone  (cytoplasm)
   Genes: gp_Cbei___TWO____SEVEN____SIX____TWO__

Genes: gp_Cbei___TWO____TWO____TWO____NINE__, gp_Cbei___ONE____THREE____EIGHT____SIX__, gp_Cbei___ZERO____SIX____SEVEN____FIVE__, gp_Cbei___TWO____SEVEN____SIX____TWO__